Nicotinate and nicotinamide metabolism in an organism or community that the file does not name
Subsystem of AAA044N04 (celawson87/reverseEcology), a genome-scale metabolic model of an organism or community that the file does not name. It holds 10 reactions and 9 genes.
The model file names no subsystems; reactions are grouped by the subsystem or pathway that their identifiers have in BiGG, VMH, KEGG or MetaCyc, so a group may be only a fragment of its pathway.

- H2O + Nicotinamide ribonucleotide → Phosphate + H+ + N-Ribosylnicotinamide in the cytosol. Nicotinamide ribonucleotide phosphohydrolase (EC 3.1.3.5), encoded by AAA044N04_CDS_1877.
- Phosphate + N-Ribosylnicotinamide ⇌ Nicotinamide + Ribose 1-phosphate in the cytosol. N-Ribosylnicotinamide:orthophosphate ribosyltransferase (EC 2.4.2.1), encoded by AAA044N04_CDS_2152.
- Phosphate + Nicotinate D-ribonucleoside ⇌ Niacin + Ribose 1-phosphate in the cytosol. Nicotinate D-ribonucleoside:orthophosphate ribosyltransferase (EC 2.4.2.1), encoded by AAA044N04_CDS_2152.
- NAD + NADPH ⇌ NADH + NADP in the cytosol. NADPH:NAD+ oxidoreductase (B-specific) (EC 1.6.1.1, 1.6.1.2, 1.6.1.3), encoded by (AAA044N04_CDS_1349 or AAA044N04_CDS_1348) or AAA044N04_CDS_1347.
- 2 H+ + PRPP + Quinolinate → CO2 + PPi + Nicotinate ribonucleotide in the cytosol. Nicotinate-nucleotide:pyrophosphate phosphoribosyltransferase (EC 2.4.2.19), encoded by AAA044N04_CDS_2580.
- ATP + Nicotinate ribonucleotide ⇌ PPi + Deamido-NAD in the cytosol. ATP:nicotinamide-nucleotide adenylyltransferase (EC 2.7.7.1, 2.7.7.18), encoded by AAA044N04_CDS_1530.
- ATP + NH3 + Deamido-NAD → NAD + PPi + AMP in the cytosol. Deamino-NAD+:ammonia ligase (AMP-forming) (EC 6.3.1.5, 6.3.5.1), encoded by AAA044N04_CDS_1484.
- H2O + ATP + L-Glutamine + Deamido-NAD → NAD + PPi + AMP + L-Glutamate in the cytosol. Deamido-NAD+:L-glutamine amido-ligase (AMP-forming) (EC 6.3.5.1), encoded by AAA044N04_CDS_1484.
- H2O + Nicotinate ribonucleotide → Phosphate + H+ + Nicotinate D-ribonucleoside in the cytosol. Nicotinate D-ribonucleotide phosphohydrolase (EC 3.1.3.5), encoded by AAA044N04_CDS_1877.
- ATP + NAD ⇌ NADP + ADP in the cytosol. ATP:NAD+ 2'-phosphotransferase (EC 2.7.1.23), encoded by AAA044N04_CDS_1825.